Fructose and mannose metabolism in an organism or community that the file does not name
Subsystem of YT_bin_42_pep (JianfengLiu1/Biohydrogen_GEMs_iMeta), a genome-scale metabolic model of an organism or community that the file does not name. It holds 5 reactions and 4 genes.
The model file names no subsystems; reactions are grouped by the subsystem or pathway that their identifiers have in BiGG, VMH, KEGG or MetaCyc, so a group may be only a fragment of its pathway.

1. CD6P
   CTP + D-Fructose 6-phosphate -> CDP + D-Fructose 1,6-bisphosphate + H+  (cytosol)
   Genes: YT_bin_42_GM000596

2. D Fructose 1 phosphate D glyceraldehyde 3 phosphate lyase (FBA2), EC 4.1.2.13
   D-Fructose 1-phosphate <-> Dihydroxyacetone phosphate + D-Glyceraldehyde  (cytosol)
   Genes: YT_bin_42_GM000369

3. ID6P
   D-Fructose 6-phosphate + ITP -> D-Fructose 1,6-bisphosphate + H+ + IDP  (cytosol)
   Genes: YT_bin_42_GM000596

4. Mannose 1 phosphate guanylyltransferase (MAN1PT), EC 2.7.7.13
   GTP + H+ + D-Mannose 1-phosphate -> GDP-D-mannose + Diphosphate  (cytosol)
   Genes: YT_bin_42_GM000273 or YT_bin_42_GM001305

5. UTP:D-fructose-6-phosphate 1-phosphotransferase EC:2.7.1.11 (r0191)
   D-Fructose 6-phosphate + UTP -> D-Fructose 1,6-bisphosphate + H+ + UDP  (cytosol)
   Genes: YT_bin_42_GM000596

Genes: YT_bin_42_GM000596, YT_bin_42_GM000369, YT_bin_42_GM000273, YT_bin_42_GM001305